One subsystem of AGORA2 Klebsiella pneumoniae 646 1568, a genome-scale metabolic model of Klebsiella pneumoniae 646 1568, version 2.01: 3 reactions and 4 genes.
Reactions are grouped by the subsystem they have in other AGORA2 strains.

- Glycodeoxycholic Acid + H2O → deoxycholic acid + Glycine + H+ in the periplasm. Glycodeoxycholate hydrolysis by bile salt hydrolase (EC 3.5.1.24), periplasmatic, no gene assigned.
- 3alpha,7alpha,12alpha,24-Tetrahydroxy-5beta-cholestanoyl-CoA + NAD+ ⇌ 3alpha,7alpha,12alpha-trihydroxy-24-oxo-5beta-cholestan-26-oyl-CoA(4-) + H+ + NADH in the cytoplasm. rxn03289, encoded by J054_RS00795 or J054_RS20920 or WP_071526697.1 or J054_RS11090.
- H2O + Taurodeoxycholic acid → deoxycholic acid + Taurine in the periplasm. Taurodeoxycholate hydrolysis by bile salt hydrolase (EC 3.5.1.24), periplasmatic, no gene assigned.

Subsystem: Bile acid metabolism